Pathway: 2-Oxocarboxylic acid metabolism - Veillonella parvula
KEGG pathway vpr01210
Organism: Veillonella parvula (Prokaryotes > Bacteria > other Bacillota > Veillonella)
Derived from the reference map by orthology, which does not show that the pathway is active here.
Class: Pathway map

[Valine/isoleucine biosynthesis, pyruvate => valine / 2-oxobutanoate => isoleucine (module M00019, complete in this genome)]
1. Pyruvate => (S)-2-Acetolactate. (S)-2-Acetolactate + CO2 <=> 2 Pyruvate (R00226, EC 2.2.1.6). Catalysed by acetolactate synthase I/II/III large subunit: Vpar_1313, Vpar_1439; acetolactate synthase I/III small subunit: Vpar_1312, Vpar_1438.
2. (S)-2-Acetolactate <=> 3-Hydroxy-3-methyl-2-oxobutanoic acid (R05071, EC 1.1.1.86). Catalysed by ketol-acid reductoisomerase: Vpar_1436.
3. 3-Hydroxy-3-methyl-2-oxobutanoic acid => (R)-2,3-Dihydroxy-3-methylbutanoate. (R)-2,3-Dihydroxy-3-methylbutanoate + NADP+ <=> 3-Hydroxy-3-methyl-2-oxobutanoic acid + NADPH + H+ (R04440, EC 1.1.1.86). Catalysed by ketol-acid reductoisomerase: Vpar_1436.
* Alternative to steps 2-3: (S)-2-Acetolactate => (R)-2,3-Dihydroxy-3-methylbutanoate. (R)-2,3-Dihydroxy-3-methylbutanoate + NADP+ <=> (S)-2-Acetolactate + NADPH + H+ (R04439, EC 1.1.1.86). Catalysed by ketol-acid reductoisomerase: Vpar_1436.
4. (R)-2,3-Dihydroxy-3-methylbutanoate => 3-Methyl-2-oxobutanoic acid. (R)-2,3-Dihydroxy-3-methylbutanoate <=> 3-Methyl-2-oxobutanoic acid + H2O (R04441, EC 4.2.1.9). Catalysed by dihydroxy-acid dehydratase: Vpar_1441.
5. 3-Methyl-2-oxobutanoic acid <=> L-Valine. L-Valine + 2-Oxoglutarate <=> 3-Methyl-2-oxobutanoic acid + L-Glutamate (R01214, EC 2.6.1.42). Catalysed by branched-chain amino acid aminotransferase: Vpar_0745.
6. New starting compound: 2-Oxobutanoate => (S)-2-Aceto-2-hydroxybutanoate. Pyruvate + 2-Oxobutanoate <=> (S)-2-Aceto-2-hydroxybutanoate + CO2 (R08648, EC 2.2.1.6). Catalysed by acetolactate synthase I/II/III large subunit: Vpar_1313, Vpar_1439; acetolactate synthase I/III small subunit: Vpar_1312, Vpar_1438.
7. (S)-2-Aceto-2-hydroxybutanoate <=> (R)-3-Hydroxy-3-methyl-2-oxopentanoate (R05069, EC 1.1.1.86). Catalysed by ketol-acid reductoisomerase: Vpar_1436.
8. (R)-3-Hydroxy-3-methyl-2-oxopentanoate => (R)-2,3-Dihydroxy-3-methylpentanoate. (R)-2,3-Dihydroxy-3-methylpentanoate + NADP+ <=> (R)-3-Hydroxy-3-methyl-2-oxopentanoate + NADPH + H+ (R05068, EC 1.1.1.86). Catalysed by ketol-acid reductoisomerase: Vpar_1436.
9. (R)-2,3-Dihydroxy-3-methylpentanoate => (S)-3-Methyl-2-oxopentanoic acid. (R)-2,3-Dihydroxy-3-methylpentanoate <=> (S)-3-Methyl-2-oxopentanoic acid + H2O (R05070, EC 4.2.1.9). Catalysed by dihydroxy-acid dehydratase: Vpar_1441.
10. (S)-3-Methyl-2-oxopentanoic acid <=> L-Isoleucine. L-Isoleucine + 2-Oxoglutarate <=> (S)-3-Methyl-2-oxopentanoic acid + L-Glutamate (R02199, EC 2.6.1.42). Catalysed by branched-chain amino acid aminotransferase: Vpar_0745.

[Leucine biosynthesis, 2-oxoisovalerate => 2-oxoisocaproate (module M00432, complete in this genome)]
1. 3-Methyl-2-oxobutanoic acid + Acetyl-CoA => alpha-Isopropylmalate. alpha-Isopropylmalate + CoA <=> Acetyl-CoA + 3-Methyl-2-oxobutanoic acid + H2O (R01213, EC 2.3.3.13). Catalysed by 2-isopropylmalate synthase: Vpar_0094.
2. alpha-Isopropylmalate => (2R,3S)-3-Isopropylmalate. alpha-Isopropylmalate <=> 2-Isopropylmaleate + H2O (R03968, EC 4.2.1.33). Catalysed by 3-isopropylmalate/(R)-2-methylmalate dehydratase large subunit: Vpar_0095; 3-isopropylmalate/(R)-2-methylmalate dehydratase small subunit: Vpar_0096. Then: (2R,3S)-3-Isopropylmalate <=> 2-Isopropylmaleate + H2O (R04001, EC 4.2.1.33). Catalysed by 3-isopropylmalate/(R)-2-methylmalate dehydratase large subunit: Vpar_0095; 3-isopropylmalate/(R)-2-methylmalate dehydratase small subunit: Vpar_0096.
3. (2R,3S)-3-Isopropylmalate => 4-Methyl-2-oxopentanoate. (2R,3S)-3-Isopropylmalate + NAD+ <=> (2S)-2-Isopropyl-3-oxosuccinate + NADH + H+ (R04426, EC 1.1.1.85). Catalysed by 3-isopropylmalate dehydrogenase: Vpar_0097. Then: 4-Methyl-2-oxopentanoate + CO2 <=> (2S)-2-Isopropyl-3-oxosuccinate (R01652). Non-enzymatic.

[Ornithine biosynthesis, glutamate => ornithine (module M00028, partly present)]
1. L-Glutamate => N-Acetyl-L-glutamate. Reaction R00259. No gene is listed for this step.
2. N-Acetyl-L-glutamate => N-Acetyl-L-glutamate 5-phosphate. ATP + N-Acetyl-L-glutamate <=> ADP + N-Acetyl-L-glutamate 5-phosphate (R02649, EC 2.7.2.8). Catalysed by acetylglutamate kinase: Vpar_1306.
3. N-Acetyl-L-glutamate 5-phosphate => N-Acetyl-L-glutamate 5-semialdehyde. N-Acetyl-L-glutamate 5-semialdehyde + Orthophosphate + NADP+ <=> N-Acetyl-L-glutamate 5-phosphate + NADPH + H+ (R03443, EC 1.2.1.38). Catalysed by N-acetyl-gamma-glutamyl-phosphate reductase: Vpar_1307.
4. N-Acetyl-L-glutamate 5-semialdehyde => N-Acetylornithine. N-Acetylornithine + 2-Oxoglutarate <=> N-Acetyl-L-glutamate 5-semialdehyde + L-Glutamate (R02283, EC 2.6.1.11). Catalysed by acetylornithine/N-succinyldiaminopimelate aminotransferase: Vpar_1305.
5. N-Acetylornithine => L-Ornithine. Reaction R00669 or R02282. No gene is listed for this step.

[Isoleucine biosynthesis, pyruvate => 2-oxobutanoate (module M00535, partly present)]
1. Pyruvate => (R)-2-Methylmalate. Reaction R07399. No gene is listed for this step.
2. (R)-2-Methylmalate => 2-Methylmaleate. (R)-2-Methylmalate <=> 2-Methylmaleate + H2O (R03896, EC 4.2.1.35). Catalysed by 3-isopropylmalate/(R)-2-methylmalate dehydratase large subunit: Vpar_0095; 3-isopropylmalate/(R)-2-methylmalate dehydratase small subunit: Vpar_0096.
3. 2-Methylmaleate => D-erythro-3-Methylmalate. 2-Methylmaleate + H2O <=> D-erythro-3-Methylmalate (R03898, EC 4.2.1.35). Catalysed by 3-isopropylmalate/(R)-2-methylmalate dehydratase large subunit: Vpar_0095; 3-isopropylmalate/(R)-2-methylmalate dehydratase small subunit: Vpar_0096.
4. D-erythro-3-Methylmalate => 2-Oxobutanoate. 2-Oxobutanoate + CO2 + NADH + H+ <=> D-erythro-3-Methylmalate + NAD+ (R00994, EC 1.1.1.85). Catalysed by 3-isopropylmalate dehydrogenase: Vpar_0097.

[Further reactions]
* L-Aspartate => 4-Phospho-L-aspartate. ATP + L-Aspartate <=> ADP + 4-Phospho-L-aspartate (R00480, EC 2.7.2.4). Catalysed by aspartate kinase: Vpar_1126.
* 4-Phospho-L-aspartate => L-Aspartate 4-semialdehyde. L-Aspartate 4-semialdehyde + Orthophosphate + NADP+ <=> 4-Phospho-L-aspartate + NADPH + H+ (R02291, EC 1.2.1.11). Catalysed by aspartate-semialdehyde dehydrogenase: Vpar_0929.
* Links 2-Oxoglutarate + L-Phenylalanine and L-Glutamate + Phenylpyruvate. L-Phenylalanine + 2-Oxoglutarate <=> Phenylpyruvate + L-Glutamate (R00694, EC 2.6.1.1). Catalysed by aspartate aminotransferase: Vpar_0075.
* Links 2-Oxoglutarate + L-Tyrosine and L-Glutamate + 3-(4-Hydroxyphenyl)pyruvate. L-Tyrosine + 2-Oxoglutarate <=> 3-(4-Hydroxyphenyl)pyruvate + L-Glutamate (R00734, EC 2.6.1.1). Catalysed by aspartate aminotransferase: Vpar_0075.
* 2-Oxoglutarate => Succinyl-CoA. 2 Reduced ferredoxin + Succinyl-CoA + CO2 + 2 H+ <=> 2 Oxidized ferredoxin + 2-Oxoglutarate + CoA (R01197, EC 1.2.7.11, 1.2.7.3). Catalysed by 2-oxoglutarate/2-oxoacid ferredoxin oxidoreductase subunit alpha: Vpar_1461; 2-oxoglutarate/2-oxoacid ferredoxin oxidoreductase subunit beta: Vpar_1460.
* 2-Oxoadipate <=> L-2-Aminoadipate. L-2-Aminoadipate + 2-Oxoglutarate <=> 2-Oxoadipate + L-Glutamate (R01939, EC 2.6.1.39). Catalysed by 2-aminoadipate transaminase: Vpar_0748.
* Pyruvate => Acetyl-CoA. 2 Reduced ferredoxin + Acetyl-CoA + CO2 + 2 H+ <=> 2 Oxidized ferredoxin + Pyruvate + CoA (R01196, EC 1.2.7.1, 1.2.7.11). Catalysed by 2-oxoglutarate/2-oxoacid ferredoxin oxidoreductase subunit alpha: Vpar_1461; 2-oxoglutarate/2-oxoacid ferredoxin oxidoreductase subunit beta: Vpar_1460; pyruvate-ferredoxin/flavodoxin oxidoreductase: Vpar_1390.
* Pyruvate => Acetyl-CoA. Pyruvate + CoA + Oxidized flavodoxin <=> Acetyl-CoA + CO2 + Reduced flavodoxin (R10866, EC 1.2.8.1). Catalysed by pyruvate-ferredoxin/flavodoxin oxidoreductase: Vpar_1390.
* 2-Oxobutanoate <=> (S)-2-Aminobutanoate. (S)-2-Aminobutanoate + 2-Oxoglutarate <=> 2-Oxobutanoate + L-Glutamate (R10991, EC 2.6.1.42). Catalysed by branched-chain amino acid aminotransferase: Vpar_0745.
* Oxaloacetate <=> L-Aspartate. L-Aspartate + 2-Oxoglutarate <=> Oxaloacetate + L-Glutamate (R00355, EC 2.6.1.1). Catalysed by aspartate aminotransferase: Vpar_0075.
* alpha-Isopropylmalate => (2R,3S)-3-Isopropylmalate. (2R,3S)-3-Isopropylmalate <=> alpha-Isopropylmalate (R10170, EC 4.2.1.33). Catalysed by 3-isopropylmalate/(R)-2-methylmalate dehydratase large subunit: Vpar_0095; 3-isopropylmalate/(R)-2-methylmalate dehydratase small subunit: Vpar_0096.
* (2R,3S)-3-Isopropylmalate => 4-Methyl-2-oxopentanoate. (2R,3S)-3-Isopropylmalate + NAD+ <=> 4-Methyl-2-oxopentanoate + CO2 + NADH + H+ (R10052, EC 1.1.1.85). Catalysed by 3-isopropylmalate dehydrogenase: Vpar_0097.
* 4-Methyl-2-oxopentanoate <=> L-Leucine. L-Leucine + 2-Oxoglutarate <=> 4-Methyl-2-oxopentanoate + L-Glutamate (R01090, EC 2.6.1.42). Catalysed by branched-chain amino acid aminotransferase: Vpar_0745.
* L-Alanine <=> Pyruvate. L-Alanine + Glyoxylate <=> Pyruvate + Glycine (R00369, EC 2.6.1.-). Catalysed by 2-aminoadipate transaminase: Vpar_0748.
* 2-(2'-Methylthio)ethylmalic acid <=> 3-(2'-Methylthio)ethylmalic acid (R08620, EC 4.2.1.170). Catalysed by 3-isopropylmalate/(R)-2-methylmalate dehydratase large subunit: Vpar_0095.
* Links 2-Oxo-5-methylthiopentanoic acid and Homomethionine. 2-Oxo-5-methylthiopentanoic acid + L-Amino acid <=> Homomethionine + 2-Oxo acid (R08622, EC 2.6.1.-). Catalysed by branched-chain amino acid aminotransferase: Vpar_0745.
* 2-(3'-Methylthio)propylmalic acid <=> 3-(3'-Methylthio)propylmalic acid (R08624, EC 4.2.1.170). Catalysed by 3-isopropylmalate/(R)-2-methylmalate dehydratase large subunit: Vpar_0095.
* Links 2-Oxo-6-methylthiohexanoic acid and Dihomomethionine. 2-Oxo-6-methylthiohexanoic acid + L-Amino acid <=> Dihomomethionine + 2-Oxo acid (R08626, EC 2.6.1.-). Catalysed by branched-chain amino acid aminotransferase: Vpar_0745.
* 2-(4'-Methylthio)butylmalic acid <=> 3-(4'-Methylthio)butylmalic acid (R08628, EC 4.2.1.170). Catalysed by 3-isopropylmalate/(R)-2-methylmalate dehydratase large subunit: Vpar_0095.
* 2-(5'-Methylthio)pentylmalic acid <=> 3-(5'-Methylthio)pentylmalic acid (R08634, EC 4.2.1.170). Catalysed by 3-isopropylmalate/(R)-2-methylmalate dehydratase large subunit: Vpar_0095.
* 2-(6'-Methylthio)hexylmalic acid <=> 3-(6'-Methylthio)hexylmalic acid (R08641, EC 4.2.1.170). Catalysed by 3-isopropylmalate/(R)-2-methylmalate dehydratase large subunit: Vpar_0095.
* 2-(7'-Methylthio)heptylmalic acid <=> 3-(7'-Methylthio)heptylmalic acid (R08645, EC 4.2.1.170). Catalysed by 3-isopropylmalate/(R)-2-methylmalate dehydratase large subunit: Vpar_0095.

[Modules complete in this genome]
* Valine/isoleucine biosynthesis, pyruvate => valine / 2-oxobutanoate => isoleucine (M00019)
* Leucine biosynthesis, 2-oxoisovalerate => 2-oxoisocaproate (M00432)
* Pyruvate oxidation, pyruvate => acetyl-CoA (M00307)
